Pentose phosphate pathway in Helicobacter pylori GAM101Biv
Subsystem of AGORA2 Helicobacter pylori GAM101Biv, a genome-scale metabolic model of Helicobacter pylori GAM101Biv, version 2.01. It holds 19 reactions and 15 genes.
Reactions are grouped by the subsystem they have in other AGORA2 strains.

reaction | equation | compartment | EC | gene rule | PMID
ARABI: arabinose isomerase | D-Arabinose <-> D-ribulose | cytoplasm | 5.3.1.3 | - | -
RBK_Dr: D-ribulokinase (reversible) | ATP + D-ribulose <-> ADP + H+ + D-ribulose 5-phosphate(2-) | cytoplasm | 2.7.1.16, 2.7.1.47 | HMPREF1392_RS03725 | -
RPE: Ribulose 5-Phosphate 3-Epimerase | D-ribulose 5-phosphate(2-) <-> D-xylulose 5-phosphate(2-) | cytoplasm | 5.1.3.1 | WP_001924194.1 or HMPREF1392_RS03015 | -
TDPGAT: D-xylulose-5-phosphate:thiamin diphosphate glycolaldehydetransferase | H+ + Thiamine diphosphate + D-xylulose 5-phosphate(2-) <-> alpha,beta-Dihydroxyethyl-ThDP + Glyceraldehyde 3-phosphate | cytoplasm | - | WP_025448585.1 | -
TALA: Transaldolase | Glyceraldehyde 3-phosphate + Sedoheptulose 7-phosphate <-> D-Erythrose 4-phosphate + D-Fructose 6-phosphate | cytoplasm | 2.2.1.2 | 1159020.3.764_41.peg | -
FBA3: Sedoheptulose 1,7-bisphosphate D-glyceraldehyde-3-phosphate-lyase | Sedoheptulose 1,7-bisphosphate <-> Dihydroxyacetone phosphate + D-Erythrose 4-phosphate | cytoplasm | 4.1.2.13 | HMPREF1392_RS04065 | -
TKT2: Transketolase | D-Erythrose 4-phosphate + D-xylulose 5-phosphate(2-) <-> D-Fructose 6-phosphate + Glyceraldehyde 3-phosphate | cytoplasm | 2.2.1.1 | 1159020.3.1424_42.peg | -
TKT1: Transketolase | alpha-D-Ribose 5-phosphate + D-xylulose 5-phosphate(2-) <-> Glyceraldehyde 3-phosphate + Sedoheptulose 7-phosphate | cytoplasm | 2.2.1.1 | 1159020.3.1424_42.peg | -
G6PBDH: beta-D-Glucose-6-phosphateNADP+ 1-oxoreductase | beta-D-glucose 6-phosphate + NADP+ <-> 6-phospho-D-glucono-1,5-lactone + H+ + NADPH | cytoplasm | 1.1.1.49 | 1159020.3.885_46.peg | -
G6PDH2r: Glucose 6-Phosphate Dehydrogenase | D-Glucose 6-phosphate + NADP+ <-> 6-phospho-D-glucono-1,5-lactone + H+ + NADPH | cytoplasm | 1.1.1.363, 1.1.1.49 | 1159020.3.885_46.peg | -
PGL: 6-Phosphogluconolactonase | 6-phospho-D-glucono-1,5-lactone + H2O -> 6-Phospho-D-gluconate + H+ | cytoplasm | 3.1.1.31 | 1159020.3.886_31.peg | -
EDD: 6-phosphogluconate dehydratase | 6-Phospho-D-gluconate -> 2-Dehydro-3-deoxy-D-gluconate 6-phosphate + H2O | cytoplasm | 4.2.1.12 | 1159020.3.884_2.peg | -
EDA: 2-dehydro-3-deoxy-phosphogluconate aldolase | 2-Dehydro-3-deoxy-D-gluconate 6-phosphate -> Glyceraldehyde 3-phosphate + Pyruvate | cytoplasm | 4.1.2.14 | - | -
GLCDepp: Glucose dehydrogenase (ubiquinone-8 as acceptor), periplasmatic | D-glucose [periplasm] + H2O [periplasm] + Ubiquinone-8 [cytoplasm] -> D-gluconate [periplasm] + H+ [periplasm] + Ubiquinol-8 [cytoplasm] | several | - | - | -
GNK: gluconokinase | ATP + D-gluconate -> 6-Phospho-D-gluconate + ADP + H+ | cytoplasm | 2.7.1.12 | - | -
HMR_9800: ATP:Sedoheptulose 1-Phosphotransferase | Sedoheptulose + ATP <-> Sedoheptulose 1-phosphate + ADP + H+ | cytoplasm | 2.7.1.3 | WP_001924779.1 | -
PPM: Phosphopentomutase | alpha-D-Ribose 1-phosphate <-> alpha-D-Ribose 5-phosphate | cytoplasm | 5.4.2.-, 5.4.2.2, 5.4.2.7 | WP_001925593.1 or HMPREF1392_RS10085 | -
PRPPS: Phosphoribosylpyrophosphate Synthetase | ATP + alpha-D-Ribose 5-phosphate <-> AMP + H+ + 5-Phospho-alpha-D-ribose 1-diphosphate | cytoplasm | 2.7.6.1 | WP_001880733.1 or HMPREF1392_RS08005 | -
r0570: 2-Deoxy-D-Ribose 1-Phosphate 1, 5-Phosphomutase Ec:5.4.2.7 | 2-Deoxy-D-ribose 1-phosphate <-> 2-deoxy-D-ribose 5-phosphate(2-) | cytoplasm | 5.4.2.7 | HMPREF1392_RS10085 or WP_001925593.1 | -

Genes: 1159020.3.884_2.peg, HMPREF1392_RS04065, 1159020.3.885_46.peg, WP_001924779.1, 1159020.3.886_31.peg, WP_001925593.1, HMPREF1392_RS10085, WP_001880733.1, HMPREF1392_RS08005, HMPREF1392_RS03725, WP_001924194.1, HMPREF1392_RS03015, 1159020.3.764_41.peg, WP_025448585.1, 1159020.3.1424_42.peg